Fatty Acid Metabolism in Faecalibacterium taiwanense
Subsystem of faecalibacterium_taiwanense (brovolia/bacmodel), a genome-scale metabolic model of Faecalibacterium taiwanense. It holds 8 reactions and 1 gene.
The model file names no subsystems; reactions are grouped by the subsystem or pathway that their identifiers have in BiGG, VMH, KEGG or MetaCyc, so a group may be only a fragment of its pathway.

- 3-Hydroxypentoyl-CoA + NADP+ → 3 Oxopentanoyl CoA + H+ + NADPH in the cytosol. 3R 3 Hydroxypentanoyl CoA reductase, no gene assigned.
- 3 Oxopentanoyl CoA + CoA → Acetyl-CoA + Propanoyl-CoA in the cytosol. 3 Oxopentanoyl CoA thiolase, no gene assigned.
- FAD + Hexadecenoyl-CoA (n-C16:1CoA) ⇌ FADH2 + (E)-hexadec-2-enoyl-CoA in the cytosol. Acyl CoA dehydrogenase  cis hexadec 9 enoyl CoA, no gene assigned.
- S 3 hydroxy 9Z hexadecenyl CoA ⇌ H2O + (E)-hexadec-2-enoyl-CoA in the cytosol. 3 hydroxyacyl CoA dehydratase  3 hydroxy  9Z  hexadecenyl CoA, no gene assigned.
- ATP + 7 CoA + 6 FAD + 6 H2O + 6 NAD+ + Tetradecanoate (n-C14:0) → 7 Acetyl-CoA + AMP + 6 FADH2 + 6 H+ + 6 NADH + Diphosphate in the cytosol. Fatty acid oxidation (tetradecanoate), no gene assigned. MetaNetX MNXR99245.
- S 3 hydroxy 9Z hexadecenyl CoA + NAD+ → 3 oxo 9Z hexadecenyl CoA + H+ + NADH in the cytosol. 3 hydroxyacyl CoA dehydrogenase  3 oxo  9Z  hexadecenyl CoA, no gene assigned.
- 3 oxo 9Z hexadecenyl CoA + CoA → Acetyl-CoA + Tetradecenoyl-CoA (n-C14:1CoA) in the cytosol. Acetyl CoA C acyltransferase  cis tetradec 7 enoyl CoA, no gene assigned.
- H+ + Malonyl CoA → Acetyl-CoA + CO2 in the cytosol. Malonyl-CoA Decarboxylase cytoplasmic (EC 4.1.1.9), encoded by DHCEFBOC_00752. Rhea 18781, 18782; KEGG R00233; MetaNetX MNXR101412.